One subsystem of 568813.3 (emmamglass/PATHGENN), a genome-scale metabolic model of Streptococcus suis SC84: 26 reactions and 28 genes.
The model file names no subsystems; reactions are grouped by the subsystem or pathway that their identifiers have in BiGG, VMH, KEGG or MetaCyc, so a group may be only a fragment of its pathway.
The model names genes by KEGG entries, such as mpl:Mpal_1220. These are probably homologs, not this organism's own genes.

1. Serine Acetyltransferase, EC 2.3.1.30
   L-Serine + Acetyl-CoA <=> O-Acetyl-L-serine + CoA  (cytosol)
   Genes: mpl:Mpal_1220 or sxy:BE24_12200 or ssb:SSUBM407_1791

2. Cysteine Synthase, EC 2.5.1.47, 2.5.1.65
   H2S + O-Acetyl-L-serine => Acetate + L-Cysteine  (cytosol)
   Genes: ssb:SSUBM407_0379

3. CGT, EC 2.6.1.1, 2.6.1.3
   Mercaptopyruvate + L-Glutamate <=> L-Cysteine + 2-Oxoglutarate  (cytosol)
   Genes: taa:NMY3_02534

4. L-Cysteate:2-oxoglutarate aminotransferase, EC 2.6.1.1
   L-Cysteate + 2-Oxoglutarate <=> 3-Sulfopyruvate + L-Glutamate  (cytosol)
   Genes: taa:NMY3_02534

5. 3-Sulfino-L-Alanine:2-Oxoglutarate Aminotransferase, EC 2.6.1.1
   3-Sulfinoalanine + 2-Oxoglutarate <=> 3-Sulfinopyruvate + L-Glutamate  (cytosol)
   Genes: taa:NMY3_02534

6. 2-keto-4-methylthiobutyrate transamination, EC 2.6.1.5, 2.6.1.57
   4-methylthio 2-oxobutyrate + L-Glutamate <=> 2-Oxoglutarate + L-Methionine  (cytosol)
   Genes: mdv:C5Q96_00430

7. L-methionine:oxidized-thioredoxin S-oxidoreductase, EC 1.8.4.13, 1.8.4.14
   H2O + L-Methionine + trdox <=> L-Methionine S-oxide + trdrd  (cytosol)
   Genes: ssb:SSUBM407_1518

8. 5-Methyltetrahydrofolate:L-homocysteine S-methyltransferase, EC 2.1.1.13
   Homocysteine + 5-Methyltetrahydrofolate <=> L-Methionine + Tetrahydrofolate  (cytosol)
   Genes: daa:AKL17_2636

9. Methionine Adenosyltransferase, EC 2.5.1.6
   H2O + ATP + L-Methionine => Phosphate + PPi + S-Adenosyl-L-methionine + H+  (cytosol)
   Genes: ssb:SSUBM407_1511

10. DNA (cytosine-5-)-methyltransferase, EC 2.1.1.37
   DNA cytosine + S-Adenosyl-L-methionine <=> DNA 5-methylcytosine + S-Adenosyl-homocysteine + H+  (cytosol)
   Genes: leq:BCB68_09495 or ssb:SSUBM407_0935 or ank:AnaeK_3948 or hpys:HPSA20_0063

11. S-Adenosyl-L-homocysteine homocysteinylribohydrolase, EC 3.2.2.9
   S-Adenosyl-homocysteine + H2O <=> S-Ribosylhomocysteine + Adenine  (cytosol)
   Genes: ssb:SSUBM407_1471 or bagr:BA6348_10110

12. 5'-methylthioadenosine nucleosidase, EC 3.2.2.16, 3.2.2.9
   5-Methylthioadenosine + H2O <=> 5-Methylthio-D-ribose + Adenine  (cytosol)
   Genes: ssb:SSUBM407_1471 or bagr:BA6348_10110

13. S-(5-deoxy-D-ribos-5-yl)-L-homocysteine homocysteine-lyase[(4S)-4,5-dihydroxypentan-2,3-dione-forming], EC 4.4.1.21
   S-Ribosylhomocysteine => N-(3-Oxododecanoyl)homoserine lactone + Homocysteine  (cytosol)
   Genes: ssb:SSUBM407_0365

14. 5-Methyltetrahydropteroyltriglutamate---Homocysteine S-Methyltransferase, EC 2.1.1.14
   5-Methyltetrahydropteroyltri-L-glutamate + Homocysteine => L-Methionine + Tetrahydropteroyltri-L-glutamate  (cytosol)
   Genes: ssb:SSUBM407_1653 or ssb:SSUBM407_0638

15. S-Adenosyl-L-methionine:L-homocysteine S-methyltransferase, EC 2.1.1.10
   S-Adenosyl-L-methionine + Homocysteine => S-Adenosyl-homocysteine + L-Methionine + H+  (cytosol)
   Genes: ssu:SSU05_2024

16. L-Cysteine Hydrogen-Sulfide-Lyase (Deaminating; Pyruvate-Forming), EC 4.1.99.1, 4.4.1.1, 4.4.1.28
   H2O + L-Cysteine => NH3 + Pyruvate + H+ + H2S  (cytosol)
   Genes: ssb:SSUBM407_1452 or tta:Theth_1508

17. L-Cystine L-Cysteine-Lyase (Deaminating), EC 4.4.1.1, 4.4.1.8
   L-Cystine + H2O <=> Thiocysteine + NH3 + Pyruvate  (cytosol)
   Genes: ssb:SSUBM407_1452 or tta:Theth_1508

18. O-Acetyl-L-Homoserine:Hydrogen Sulfide S-(3-Amino-3-Carboxypropyl)Transferase, EC 2.5.1.49, 4.2.99.10
   H2S + O-Acetyl-L-homoserine => Acetate + Homocysteine  (cytosol)
   Genes: ssb:SSUBM407_0892 or mgy:MGMSRv2__0393

19. O-Acetyl-L-Homoserine Succinate-Lyase (Adding Cysteine), EC 2.5.1.48
   L-Cysteine + O-Acetyl-L-homoserine => Acetate + H+ + Cystathionine  (cytosol)
   Genes: ssb:SSUBM407_1453

20. O-Succinylhomoserine (Thiol)-Lyase, EC 2.5.1.48, 4.2.99.9
   L-Cysteine + O-Succinyl-L-homoserine => Succinate + H+ + (2R)-2-azaniumyl-4-{[(2R)-2-azaniumyl-2-carboxylatoethyl]sulfanyl}butanoate  (cytosol)
   Genes: ssb:SSUBM407_1453

21. Beta-cystathionase, EC 4.4.1.8
   (2R)-2-azaniumyl-4-{[(2R)-2-azaniumyl-2-carboxylatoethyl]sulfanyl}butanoate + H2O => NH3 + Pyruvate + Homocysteine  (cytosol)
   Genes: ssb:SSUBM407_1452 or tta:Theth_1508

22. Homoserine O-Succinyltransferase, EC 2.3.1.46
   Succinyl-CoA + L-Homoserine => O-Succinyl-L-homoserine + CoA  (cytosol)
   Genes: ssb:SSUBM407_0651

23. METBALT-RXN, EC 2.5.1.48, 4.3.1.-
   H2O + O-Succinyl-L-homoserine => NH3 + Succinate + H+ + 2-Oxobutyrate  (cytosol)
   Genes: ssb:SSUBM407_1453

24. Acetyl-CoA:L-homoserine O-acetyltransferase, EC 2.3.1.31
   Acetyl-CoA + L-Homoserine => O-Acetyl-L-homoserine + CoA  (cytosol)
   Genes: ssb:SSUBM407_0651

25. L-Serine hydro-lyase (deaminating), EC 4.3.1.17
   L-Serine <=> Dehydroalanine + H2O  (cytosol)
   Genes: ssb:SSUBM407_2013 or ssb:SSUBM407_2014

26. 3-Mercaptolactate:NAD+ oxidoreductase, EC 1.1.1.27
   3-Mercaptolactate + NAD <=> NADH + H+ + Mercaptopyruvate  (cytosol)
   Genes: ssb:SSUBM407_0854

Subsystem: Cysteine and methionine metabolism